One subsystem of GCF_009696405.1 (pascalaldo/bigg_models_data), a genome-scale metabolic model of an organism or community that the file does not name: 10 reactions and 17 genes.
The model file names no subsystems; reactions are grouped by the subsystem or pathway that their identifiers have in BiGG, VMH, KEGG or MetaCyc, so a group may be only a fragment of its pathway.

- L-Alanine + Glyoxylate <=> Glycine + Pyruvate in the cytosol. Alanine glyoxylate aminotransferase  irreversible (EC 2.6.1.44), encoded by CLOINNGCF_009696405_20195.
- L-Serine + 5,6,7,8-Tetrahydrofolate <=> Glycine + H2O + 5,10-Methylenetetrahydrofolate in the cytosol. Glycine hydroxymethyltransferase, reversible (EC 2.1.2.1), encoded by CLOINNGCF_009696405_13515.
- NADP+ + D-Serine <=> 2-Aminomalonate semialdehyde + H+ + NADPH in the cytosol. D-serine dehydrogenase, encoded by CLOINNGCF_009696405_12100.
- NADP+ + L-Serine <=> 2-Aminomalonate semialdehyde + H+ + NADPH in the cytosol. L-serine dehydrogenase (EC 1.1.1.276), encoded by CLOINNGCF_009696405_12100.
- ATP + (R)-Glycerate => D-Glycerate 2-phosphate + ADP + H+ in the cytosol. Glycerate kinase (EC 2.7.1.165, 2.7.1.31), encoded by CLOINNGCF_009696405_05305.
- L-Aspartate 4-semialdehyde + H+ + NADH => L-Homoserine + NAD+ in the cytosol. Homoserine dehydrogenase  NADH   irreversible (EC 1.1.1.3), encoded by CLOINNGCF_009696405_02400.
- 3-Phospho-D-glycerate + NAD+ => 3-Phosphohydroxypyruvate + H+ + NADH in the cytosol. Phosphoglycerate dehydrogenase (EC 1.1.1.95), encoded by CLOINNGCF_009696405_06255 or CLOINNGCF_009696405_07085 or CLOINNGCF_009696405_11165 or CLOINNGCF_009696405_13260 or CLOINNGCF_009696405_13310 or CLOINNGCF_009696405_16905 or (CLOINNGCF_009696405_00150 and CLOINNGCF_009696405_11165).
- 3-Phosphohydroxypyruvate + L-Glutamate => 2-Oxoglutarate + O-Phospho-L-serine in the cytosol. Phosphoserine transaminase (EC 2.6.1.52), encoded by CLOINNGCF_009696405_16900.
- H2O + O-Phospho-L-serine => Phosphate + L-Serine in the cytosol. Phosphoserine phosphatase (L-serine) (EC 3.1.3.3), encoded by CLOINNGCF_009696405_04980.
- L-Serine => Ammonium + Pyruvate in the cytosol. L-serine deaminase (EC 4.3.1.15, 4.3.1.17, 4.3.1.19), encoded by CLOINNGCF_009696405_08475 or CLOINNGCF_009696405_11390 or CLOINNGCF_009696405_20345.

Genes: CLOINNGCF_009696405_20195, CLOINNGCF_009696405_12100, CLOINNGCF_009696405_13515, CLOINNGCF_009696405_05305, CLOINNGCF_009696405_02400, CLOINNGCF_009696405_06255, CLOINNGCF_009696405_07085, CLOINNGCF_009696405_11165, CLOINNGCF_009696405_13260, CLOINNGCF_009696405_13310, CLOINNGCF_009696405_16905, CLOINNGCF_009696405_00150, CLOINNGCF_009696405_16900, CLOINNGCF_009696405_04980, CLOINNGCF_009696405_08475, CLOINNGCF_009696405_11390, CLOINNGCF_009696405_20345

Subsystem: Glycine and Serine Metabolism